A KEGG organism pathway
Organism: Vigna radiata (mung bean) (Eukaryotes > Plants > Eudicots > Pea family) (part 7 of 13)
Derived from the reference map by orthology, which does not show that the pathway is active here.

[Reaction sequence 113]
Step 3: Phenylpyruvate <=> L-Phenylalanine. L-Phenylalanine + 2-Oxoglutarate <=> Phenylpyruvate + L-Glutamate (R00694, EC 2.6.1.1, 2.6.1.5, 2.6.1.9). Catalysed by aspartate aminotransferase, chloroplastic: 106764754; tyrosine aminotransferase: 106754273, 106775828; histidinol-phosphate aminotransferase: 106772547, 106773466; aspartate aminotransferase, cytoplasmic: 106760737; aspartate aminotransferase, mitochondrial: 106754931, 106776015; bifunctional aspartate aminotransferase and glutamate/aspartate-prephenate aminotransferase: 106755649, 106755872, 106775438.

[Reaction sequence 114 (genes listed for only part of it)]
Step 1: L-Methionine <=> S-Adenosyl-L-methionine. Reaction R00177 (106754854, 106757608, 106757909, 106768358, 106771425, 106780497), as in step 1 of reaction sequence 16.
Step 2: S-Adenosyl-L-methionine <=> S-Adenosyl-L-homocysteine. S-Adenosyl-L-methionine + DNA cytosine <=> S-Adenosyl-L-homocysteine + 5-Methylcytosine in DNA (R04858, EC 2.1.1.37). Catalysed by DNA (cytosine-5)-methyltransferase 1: 106757981, 106762895, 106768707, 106774829, 106778058; DNA (cytosine-5)-methyltransferase 3: 106775873, 106775919.
Step 3: S-Adenosyl-L-homocysteine <=> L-Homocysteine. S-Adenosyl-L-homocysteine + H2O <=> Adenosine + L-Homocysteine (R00192, EC 3.13.2.1). Catalysed by adenosylhomocysteinase: 106756231, 106776257.
Step 4: L-Serine + L-Homocysteine <=> L-Cystathionine. Reaction R01290. No gene is listed for this step.

[Reaction sequence 115 (genes listed for only part of it)]
Step 1: 1-Phosphatidyl-D-myo-inositol <=> 1-Phosphatidyl-1D-myo-inositol 4-phosphate. ATP + 1-Phosphatidyl-D-myo-inositol <=> ADP + 1-Phosphatidyl-1D-myo-inositol 4-phosphate (R03361, EC 2.7.1.67). Catalysed by phosphatidylinositol 4-kinase A: 106761902; phosphatidylinositol 4-kinase B: 106770517, 106780708.
Step 2: 1-Phosphatidyl-1D-myo-inositol 4-phosphate <=> 1-Phosphatidyl-D-myo-inositol 4,5-bisphosphate. ATP + 1-Phosphatidyl-1D-myo-inositol 4-phosphate <=> ADP + 1-Phosphatidyl-D-myo-inositol 4,5-bisphosphate (R03469, EC 2.7.1.68). Catalysed by 1-phosphatidylinositol-4-phosphate 5-kinase: 106752562, 106754703, 106755141, 106757771, 106761660, 106762509, 106764960, 106769281, 106769432, 106771754, 106776156, 106779250.
Step 3: 1-Phosphatidyl-D-myo-inositol 4,5-bisphosphate <=> D-myo-Inositol 1,4,5-trisphosphate. 1-Phosphatidyl-D-myo-inositol 4,5-bisphosphate + H2O <=> D-myo-Inositol 1,4,5-trisphosphate + 1,2-Diacyl-sn-glycerol (R03435, EC 3.1.4.11). Catalysed by phosphatidylinositol phospholipase C, delta: 106757766, 106757831, 106757865, 106764143, 106764604, 106764606, 106764607.
Step 4: D-myo-Inositol 1,4,5-trisphosphate <=> 1D-myo-Inositol 1,3,4,5-tetrakisphosphate. Reaction R03433. No gene is listed for this step.

[Reaction sequence 116 (genes listed for only part of it)]
Step 1: D-Ribulose 5-phosphate <=> D-Arabinose 5-phosphate. D-Arabinose 5-phosphate <=> D-Ribulose 5-phosphate (R01530, EC 5.3.1.13). Catalysed by arabinose-5-phosphate isomerase: 106757088.
Step 2: D-Arabinose 5-phosphate <=> 3-Deoxy-D-manno-octulosonate 8-phosphate. 3-Deoxy-D-manno-octulosonate 8-phosphate + Orthophosphate <=> Phosphoenolpyruvate + D-Arabinose 5-phosphate + H2O (R03254, EC 2.5.1.55). Catalysed by 2-dehydro-3-deoxyphosphooctonate aldolase (KDO 8-P synthase): 106758571.
Step 3: 3-Deoxy-D-manno-octulosonate 8-phosphate <=> 3-Deoxy-D-manno-octulosonate. Reaction R03350. No gene is listed for this step.
Step 4: 3-Deoxy-D-manno-octulosonate <=> CMP-3-deoxy-D-manno-octulosonate. CTP + 3-Deoxy-D-manno-octulosonate <=> Diphosphate + CMP-3-deoxy-D-manno-octulosonate (R03351, EC 2.7.7.38). Catalysed by 3-deoxy-manno-octulosonate cytidylyltransferase (CMP-KDO synthetase): 106755319.

[Reaction sequence 117 (genes listed for only part of it)]
Step 1: Pyruvate <=> (R)-2-Methylmalate. Reaction R07399. No gene is listed for this step.
Step 2: (R)-2-Methylmalate <=> 2-Methylmaleate. (R)-2-Methylmalate <=> 2-Methylmaleate + H2O (R03896, EC 4.2.1.35). Catalysed by 3-isopropylmalate/(R)-2-methylmalate dehydratase large subunit: 106771070, 106772732; 3-isopropylmalate/(R)-2-methylmalate dehydratase small subunit: 106774309.
Step 3: 2-Methylmaleate <=> D-erythro-3-Methylmalate. 2-Methylmaleate + H2O <=> D-erythro-3-Methylmalate (R03898, EC 4.2.1.35). Catalysed by 3-isopropylmalate/(R)-2-methylmalate dehydratase large subunit: 106771070, 106772732; 3-isopropylmalate/(R)-2-methylmalate dehydratase small subunit: 106774309.
Step 4: D-erythro-3-Methylmalate <=> 2-Oxobutanoate. 2-Oxobutanoate + CO2 + NADH + H+ <=> D-erythro-3-Methylmalate + NAD+ (R00994, EC 1.1.1.85). Catalysed by 3-isopropylmalate dehydrogenase: 106759681.

[Reaction sequence 118 (genes listed for only part of it)]
Step 1: D-Galactose <=> alpha-D-Galactose (R10619, EC 5.1.3.3). Catalysed by aldose 1-epimerase: 106757031, 106758648, 106764964, 106765076, 106768078.
Step 2: alpha-D-Galactose <=> alpha-D-Galactose 1-phosphate. Reaction R01092. No gene is listed for this step.
Step 3: alpha-D-Galactose 1-phosphate + UDP-glucose <=> UDP-alpha-D-galactose + D-Glucose 1-phosphate. UDP-glucose + alpha-D-Galactose 1-phosphate <=> D-Glucose 1-phosphate + UDP-alpha-D-galactose (R00955, EC 2.7.7.12). Catalysed by UDPglucose--hexose-1-phosphate uridylyltransferase: 106775358.
Step 4: UDP-alpha-D-galactose <=> UDP-glucose. UDP-glucose <=> UDP-alpha-D-galactose (R00291, EC 5.1.3.2). Catalysed by UDP-glucose 4-epimerase: 106765606, 106767273, 106769420, 106777767.

[Reaction sequence 119 (genes listed for only part of it)]
Step 1: Keratan sulfate <=> (Gal)2 (GlcNAc)2 (S)3. Reaction R07805. No gene is listed for this step.
Step 2: (Gal)2 (GlcNAc)2 (S)3 <=> (Gal)2 (GlcNAc)2 (S)2. Reaction R07806. No gene is listed for this step.
Step 3: (Gal)2 (GlcNAc)2 (S)2 <=> (Gal)1 (GlcNAc)2 (S)2. G01977 + H2O <=> G13073 + D-Galactose (R07807, EC 3.2.1.23). Catalysed by beta-galactosidase: 106762651.
Step 4: (Gal)1 (GlcNAc)2 (S)2 <=> (Gal)1 (GlcNAc)2 (S)1. Reaction R07808. No gene is listed for this step.
Step 5: (Gal)1 (GlcNAc)2 (S)1 <=> (Gal)1 (GlcNAc)1 (S)1. G13074 + H2O <=> G01391 + N-Acetyl-D-glucosamine (R07809, EC 3.2.1.52). Catalysed by hexosaminidase: 106759380, 106759878, 106760571, 106770777.
Alternative to steps 4-5: (Gal)1 (GlcNAc)2 (S)2 <=> (Gal)1 (GlcNAc)1 (S)1. G13073 + H2O <=> G01391 + N-Acetyl-D-glucosamine 6-sulfate (R07810, EC 3.2.1.52). Catalysed by hexosaminidase: 106759380, 106759878, 106760571, 106770777.

[Reaction sequence 120 (genes listed for only part of it)]
Step 1: Betaine <=> N,N-Dimethylglycine. Reaction R13016. No gene is listed for this step.
Step 2: N,N-Dimethylglycine <=> Sarcosine. Reaction R01564 or R01565 or R13028. No gene is listed for this step.
Step 3: Sarcosine <=> Glycine. Sarcosine + H2O + Oxygen <=> Glycine + Formaldehyde + Hydrogen peroxide (R00610, EC 1.5.3.1). Catalysed by sarcosine oxidase / L-pipecolate oxidase: 106759764.
Step 4: Glycine <=> L-Serine. Reaction R00945 (106757830, 106759830, 106764877, 106775880, 106775890, 106778215, 106778304), as in step 1 of reaction sequence 53.
Step 5: L-Serine <=> Pyruvate. L-Serine <=> Pyruvate + Ammonia (R00220, EC 4.3.1.19). Catalysed by threonine dehydratase: 106772804.

[Reaction sequence 121 (genes listed for only part of it)]
Step 1: L-Tryptophan <=> Tryptamine. L-Tryptophan <=> Tryptamine + CO2 (R00685, EC 4.1.1.105, 4.1.1.28). Catalysed by aromatic-L-amino-acid/L-tryptophan decarboxylase: 106756693, 106775283.
Step 2: Tryptamine <=> Serotonin. Reaction R12659. No gene is listed for this step.
Step 3: Serotonin <=> N-Acetylserotonin. Acetyl-CoA + Serotonin <=> CoA + N-Acetylserotonin (R02911, EC 2.3.1.87). Catalysed by aralkylamine N-acetyltransferase: 106758671, 106774536.
Step 4: N-Acetylserotonin <=> Melatonin. S-Adenosyl-L-methionine + N-Acetylserotonin <=> S-Adenosyl-L-homocysteine + Melatonin (R03130, EC 2.1.1.4). Catalysed by caffeic acid 3-O-methyltransferase / acetylserotonin O-methyltransferase / flavone 3'-O-methyltransferase: 106760166, 106760167, 106764425; acetylserotonin O-methyltransferase, plant: 106775497, 106778269.

[Reaction sequence 122 (genes listed for only part of it)]
Step 1: C22970 <=> C22971. C22970 + H2O <=> C22971 + Hexadecanoic acid (R13398, EC 3.-.-.-). Catalysed by GPI inositol-deacylase: 106755955.
Step 2: C22971 <=> C22963. C22971 + H2O <=> C22963 + Ethanolamine phosphate (R13399, EC 3.1.-.-). Catalysed by ethanolamine phosphate phosphodiesterase: 106778204.
Step 3: C22963 <=> C22964. C22963 + H2O <=> C22964 + Unsaturated fatty acid (R13394, EC 3.1.1.-). Catalysed by post-GPI attachment to proteins factor 3: 106753270, 106761712, 106772558.
Step 4: C22964 <=> C22965. Reaction R13396. No gene is listed for this step.

[Reaction sequence 123 (genes listed for only part of it)]
Step 1: Choline <=> Choline phosphate. ATP + Choline <=> ADP + Choline phosphate (R01021, EC 2.7.1.32). Catalysed by choline/ethanolamine kinase: 106760877, 106764461, 106772408, 106778244.
Step 2: Choline phosphate <=> CDP-choline. CTP + Choline phosphate <=> Diphosphate + CDP-choline (R01890, EC 2.7.7.15). Catalysed by choline-phosphate cytidylyltransferase: 106762409, 106765285.
Step 3: CDP-choline <=> Phosphatidylcholine. Reaction R01321. No gene is listed for this step.

[Reaction sequence 124 (genes listed for only part of it)]
Step 1: Phosphatidate <=> CDP-diacylglycerol. CTP + Phosphatidate <=> Diphosphate + CDP-diacylglycerol (R01799, EC 2.7.7.41). Catalysed by phosphatidate cytidylyltransferase: 106752424, 106762984, 106772188.
Step 2: CDP-diacylglycerol <=> Phosphatidylserine. Reaction R01800. No gene is listed for this step.
Step 3: Phosphatidylserine <=> Phosphatidylethanolamine. Phosphatidylserine <=> Phosphatidylethanolamine + CO2 (R02055, EC 4.1.1.65). Catalysed by phosphatidylserine decarboxylase: 106775841, 106776466.

[Reaction sequence 125]
Step 1: Starch <=> D-Glucose 1-phosphate. Starch + Orthophosphate <=> Amylose + D-Glucose 1-phosphate (R02111, EC 2.4.1.1). Catalysed by glycogen phosphorylase: 106769260, 106770459, 106775823, 106775971; 4-alpha-glucanotransferase: 106752776, 106753949.
Step 2: D-Glucose 1-phosphate <=> D-Glucose 6-phosphate (R08639, EC 5.4.2.2). Catalysed by phosphoglucomutase: 106766802, 106771896.

[Further reactions]
trans-Hex-2-enoyl-CoA <=> Hexanoyl-CoA. trans-Hex-2-enoyl-CoA + NADPH + H+ <=> Hexanoyl-CoA + NADP+ (R06985, EC 1.3.1.38). Catalysed by mitochondrial enoyl-[acyl-carrier protein] reductase / trans-2-enoyl-CoA reductase: 106758776.
trans-Oct-2-enoyl-CoA <=> Octanoyl-CoA. Octanoyl-CoA + NADP+ <=> trans-Oct-2-enoyl-CoA + NADPH + H+ (R03776, EC 1.3.1.38). Catalysed by mitochondrial enoyl-[acyl-carrier protein] reductase / trans-2-enoyl-CoA reductase: 106758776.
trans-Dec-2-enoyl-CoA <=> Decanoyl-CoA. Decanoyl-CoA + NADP+ <=> trans-Dec-2-enoyl-CoA + NADPH + H+ (R04753, EC 1.3.1.38). Catalysed by mitochondrial enoyl-[acyl-carrier protein] reductase / trans-2-enoyl-CoA reductase: 106758776.
2-trans-Dodecenoyl-CoA <=> Lauroyl-CoA. Lauroyl-CoA + NADP+ <=> 2-trans-Dodecenoyl-CoA + NADPH + H+ (R03856, EC 1.3.1.38). Catalysed by mitochondrial enoyl-[acyl-carrier protein] reductase / trans-2-enoyl-CoA reductase: 106758776.
trans-Tetradec-2-enoyl-CoA <=> Tetradecanoyl-CoA. Tetradecanoyl-CoA + NADP+ <=> trans-Tetradec-2-enoyl-CoA + NADPH + H+ (R03989, EC 1.3.1.38). Catalysed by mitochondrial enoyl-[acyl-carrier protein] reductase / trans-2-enoyl-CoA reductase: 106758776.
trans-Hexadec-2-enoyl-CoA <=> Palmitoyl-CoA. Palmitoyl-CoA + NADP+ <=> trans-Hexadec-2-enoyl-CoA + NADPH + H+ (R01278, EC 1.3.1.38). Catalysed by mitochondrial enoyl-[acyl-carrier protein] reductase / trans-2-enoyl-CoA reductase: 106758776.
Zymosterol <=> Fecosterol. S-Adenosyl-L-methionine + Zymosterol <=> S-Adenosyl-L-homocysteine + Fecosterol (R04427, EC 2.1.1.41). Catalysed by sterol 24-C-methyltransferase: 106760797.
Succinate semialdehyde <=> 4-Hydroxybutanoic acid. 4-Hydroxybutanoic acid + NADP+ <=> Succinate semialdehyde + H+ + NADPH (R09281, EC 1.1.1.-). Catalysed by glyoxylate/succinic semialdehyde reductase: 106762096, 106773177.
Vindoline + Catharanthine <=> 3',4'-Anhydrovinblastine (R05858). Catalysed by peroxidase PRX1: 106759677, 106765507, 106768540, 106769628, 106771024.
Citrate <=> Acetyl-CoA. ATP + Citrate + CoA <=> ADP + Orthophosphate + Acetyl-CoA + Oxaloacetate (R00352, EC 2.3.3.8). Catalysed by ATP citrate (pro-S)-lyase: 106754078, 106754137, 106757992, 106762679, 106768689, 106777890.
2-Oxoglutarate <=> L-Glutamate. L-Glutamate + NADP+ + H2O <=> 2-Oxoglutarate + Ammonia + NADPH + H+ (R00248, EC 1.4.1.3, 1.4.1.4). Catalysed by glutamate dehydrogenase (NAD(P)+): 106753953; glutamate dehydrogenase (NADP+): 106774017, 106774018.
Isopentenyl phosphate <=> Isopentenyl diphosphate. ATP + Isopentenyl phosphate <=> ADP + Isopentenyl diphosphate (R10093, EC 2.7.4.26). Catalysed by isopentenyl phosphate kinase: 106755265.
(S)-2,3-Epoxysqualene <=> beta-Amyrin (R06469, EC 5.4.99.39). Catalysed by beta-amyrin synthase: 106779110.
beta-Amyrin <=> Oleanolic acid. beta-Amyrin + 3 Oxygen + 3 [Reduced NADPH---hemoprotein reductase] <=> Oleanolic acid + 3 [Oxidized NADPH---hemoprotein reductase] + 4 H2O (R10924, EC 1.14.14.126). Catalysed by beta-amyrin 28-monooxygenase: 106758067, 106758467, 106767963.
Delta1-Piperideine-2-carboxylate <=> L-Pipecolate. L-Pipecolate + NADP+ <=> Delta1-Piperideine-2-carboxylate + NADPH + H+ (R02203, EC 1.5.1.1). Catalysed by 1-piperideine-2-carboxylate/1-pyrroline-2-carboxylate reductase [NAD(P)H]: 106771145.
2-Oxoadipate <=> (R)-2-Hydroxyglutarate. 2-Oxoadipate + Oxygen <=> (R)-2-Hydroxyglutarate + CO2 (R13011, EC 1.13.11.93). Catalysed by 2-oxoadipate dioxygenase/decarboxylase: 106776497.
Dodecanoyl-[acyl-carrier protein] <=> Dodecanoic acid. Dodecanoyl-[acyl-carrier protein] + H2O <=> Acyl-carrier protein + Dodecanoic acid (R04014, EC 3.1.2.14, 3.1.2.21). Catalysed by fatty acyl-ACP thioesterase B: 106756605, 106760302, 106761669, 106768841.
(+)-Pinoresinol <=> Lariciresinol. Lariciresinol + NADP+ <=> (+)-Pinoresinol + NADPH + H+ (R10225, EC 1.23.1.1). Catalysed by pinoresinol/lariciresinol reductase: 106765640, 106776909, 106777876.
Lariciresinol <=> Secoisolariciresinol. Secoisolariciresinol + NADP+ <=> Lariciresinol + NADPH + H+ (R10226, EC 1.23.1.2). Catalysed by pinoresinol/lariciresinol reductase: 106765640, 106776909, 106777876.
Xylitol <=> D-Xylulose. Xylitol + NAD+ <=> D-Xylulose + NADH + H+ (R01896, EC 1.1.1.14). Catalysed by L-iditol 2-dehydrogenase: 106771505.
D-Xylulose <=> D-Xylulose 5-phosphate. ATP + D-Xylulose <=> ADP + D-Xylulose 5-phosphate (R01639, EC 2.7.1.17). Catalysed by xylulokinase: 106759860.
(GlcNAc)3 (Man)5 (Asn)1 <=> (GlcNAc)3 (Man)3 (Asn)1. G00013 + 2 H2O <=> G00014 + 2 alpha-D-Mannose (R05984, EC 3.2.1.114). Catalysed by alpha-mannosidase II: 106770832.
(GlcNAc)3 (Man)3 (Asn)1 <=> (GlcNAc)4 (Man)3 (Asn)1. UDP-N-acetyl-D-glucosamine + G00014 <=> UDP + G00015 (R05985, EC 2.4.1.143). Catalysed by alpha-1,6-mannosyl-glycoprotein beta-1,2-N-acetylglucosaminyltransferase: 106769957.
(GlcNAc)4 (Man)3 (Asn)1 <=> (GlcNAc)5 (Man)3 (Asn)1. UDP-N-acetyl-D-glucosamine + G00015 <=> UDP + G00019 (R05986, EC 2.4.1.144). Catalysed by beta-1,4-mannosyl-glycoprotein beta-1,4-N-acetylglucosaminyltransferase: 106755326, 106769139, 106769319, 106770424.
Heparan sulfate <=> (GlcA)2 (GlcN)1 (GlcNAc)1 (LIdoA)1 (S)4. Heparan sulfate + H2O <=> Heparan sulfate + G13034 (R07811, EC 3.2.1.166). Catalysed by heparanase: 106755278, 106757654, 106759630, 106765702, 106766847, 106779320.
(GlcA)2 (GlcNAc)2 (S)2 <=> (GlcA)2 (GlcNAc)1 (S)2. G13038 + H2O <=> G13039 + N-Acetyl-D-glucosamine (R07816, EC 3.2.1.50). Catalysed by alpha-N-acetylglucosaminidase: 106758041, 106762045.
5-Carboxy-2-pentenoyl-CoA <=> (3S)-3-Hydroxyadipyl-CoA. 5-Carboxy-2-pentenoyl-CoA + H2O <=> (3S)-3-Hydroxyadipyl-CoA (R06942, EC 4.2.1.17). Catalysed by enoyl-CoA hydratase: 106767021.
(3S)-3-Hydroxyadipyl-CoA <=> 3-Oxoadipyl-CoA. (3S)-3-Hydroxyadipyl-CoA + NAD+ <=> 3-Oxoadipyl-CoA + NADH + H+ (R06941, EC 1.1.1.157). Catalysed by 3-hydroxybutyryl-CoA dehydrogenase: 106756573.
3,4-Dihydroxy-L-phenylalanine <=> 4,5-seco-Dopa. 3,4-Dihydroxy-L-phenylalanine + Oxygen <=> 4,5-seco-Dopa (R08836, EC 1.13.11.-). Catalysed by 4,5-DOPA dioxygenase extradiol: 106763019, 106763026.
(2S,3R)-3-Hydroxybutane-1,2,3-tricarboxylate <=> Succinate. (2S,3R)-3-Hydroxybutane-1,2,3-tricarboxylate <=> Pyruvate + Succinate (R00409, EC 4.1.3.30). Catalysed by isocitrate/methylisocitrate lyase: 106754322.
N-Acetyl-L-citrulline <=> L-Citrulline. N-Acetyl-L-citrulline + H2O <=> Acetate + L-Citrulline (R09107, EC 3.5.1.16). Catalysed by acetylornithine deacetylase: 106776959.
Indoleglycerol phosphate <=> Indole. Indoleglycerol phosphate <=> Indole + D-Glyceraldehyde 3-phosphate (R02340, EC 4.2.1.20). Catalysed by tryptophan synthase alpha chain: 106757991, 106763421; tryptophan synthase beta chain: 106774414, 106774531, 106777245, 106777267; tryptophan synthase beta chain: 106764243.
Acetate <=> Acetyl-CoA. ATP + Acetate + CoA <=> AMP + Diphosphate + Acetyl-CoA (R00235, EC 6.2.1.1). Catalysed by acetyl-CoA synthetase: 106753952; acetate/butyrate---CoA ligase: 106769132, 106775629.
5,10-Methylenetetrahydrofolate <=> 5-Methyltetrahydrofolate. 5-Methyltetrahydrofolate + NAD+ <=> 5,10-Methylenetetrahydrofolate + NADH + H+ (R07168, EC 1.5.1.54). Catalysed by methylenetetrahydrofolate reductase (NADH): 106764957, 106770397, 106772224.
2-Oxo-3-hydroxy-4-phosphobutanoate <=> O-Phospho-4-hydroxy-L-threonine. O-Phospho-4-hydroxy-L-threonine + 2-Oxoglutarate <=> 2-Oxo-3-hydroxy-4-phosphobutanoate + L-Glutamate (R05085, EC 2.6.1.52). Catalysed by phosphoserine aminotransferase: 106768312, 106776308.
Pyridoxine phosphate <=> Pyridoxal phosphate. Pyridoxine phosphate + Oxygen <=> Hydrogen peroxide + Pyridoxal phosphate (R00278, EC 1.4.3.5). Catalysed by pyridoxamine 5'-phosphate oxidase: 106780371.
D-Glyceraldehyde 3-phosphate <=> 3-Phospho-D-glycerate. D-Glyceraldehyde 3-phosphate + NADP+ + H2O <=> 3-Phospho-D-glycerate + NADPH + H+ (R01058, EC 1.2.1.9). Catalysed by glyceraldehyde-3-phosphate dehydrogenase (NADP+): 106764017, 106768525.
2-trans,6-trans-Farnesal <=> Farnesoic acid. 2-trans,6-trans-Farnesal + NAD+ + H2O <=> Farnesoic acid + NADH + H+ (R08146, EC 1.2.1.3). Catalysed by aldehyde dehydrogenase (NAD+): 106758153, 106765066, 106765921, 106769274, 106769426, 106769529, 106771087, 106777172, 106779020, 106779917.
Carbamoyl phosphate <=> N-Carbamoyl-L-aspartate. Carbamoyl phosphate + L-Aspartate <=> Orthophosphate + N-Carbamoyl-L-aspartate (R01397, EC 2.1.3.2). Catalysed by aspartate carbamoyltransferase catalytic subunit: 106762988.
N-Carbamoyl-L-aspartate <=> (S)-Dihydroorotate. (S)-Dihydroorotate + H2O <=> N-Carbamoyl-L-aspartate (R01993, EC 3.5.2.3). Catalysed by dihydroorotase: 106755370, 106772153.
(S)-Dihydroorotate <=> Orotate. (S)-Dihydroorotate + Quinone <=> Orotate + Hydroquinone (R01868, EC 1.3.5.2). Catalysed by dihydroorotate dehydrogenase: 106770827.
Orotate + 5-Phospho-alpha-D-ribose 1-diphosphate <=> Orotidine 5'-phosphate. Orotidine 5'-phosphate + Diphosphate <=> Orotate + 5-Phospho-alpha-D-ribose 1-diphosphate (R01870, EC 2.4.2.10). Catalysed by uridine monophosphate synthetase: 106762793, 106770973, 106779236.
Orotidine 5'-phosphate <=> UMP. Orotidine 5'-phosphate <=> UMP + CO2 (R00965, EC 4.1.1.23). Catalysed by uridine monophosphate synthetase: 106762793, 106770973, 106779236.
Starch <=> Maltodextrin. Starch + n H2O <=> (n+1) Maltodextrin (R11261, EC 3.2.1.68). Catalysed by isoamylase: 106757937, 106762406, 106769258.
L-Threonine <=> 2-Oxobutanoate. L-Threonine <=> 2-Oxobutanoate + Ammonia (R00996, EC 4.3.1.19). Catalysed by threonine dehydratase: 106772804.
L-Tyrosine <=> Tyramine. L-Tyrosine <=> Tyramine + CO2 (R00736, EC 4.1.1.28). Catalysed by aromatic-L-amino-acid/L-tryptophan decarboxylase: 106756693, 106775283.
(2R)-3-Sulfolactate <=> 3-Sulfopyruvate. (2R)-3-Sulfolactate + NAD+ <=> 3-Sulfopyruvate + NADH + H+ (R07136, EC 1.1.1.37). Catalysed by malate dehydrogenase: 106772259, 106773703; malate dehydrogenase: 106756295, 106768706, 106769100.
O-Phospho-L-homoserine <=> L-Threonine. O-Phospho-L-homoserine + H2O <=> L-Threonine + Orthophosphate (R01466, EC 4.2.3.1). Catalysed by threonine synthase: 106762734, 106769504.
8-Amino-7-(carboxyamino)nonanoate <=> Dethiobiotin. 8-Amino-7-(carboxyamino)nonanoate + ATP <=> Dethiobiotin + ADP + Orthophosphate (R12934, EC 6.3.3.3). Catalysed by bifunctional dethiobiotin synthetase / spermidine---8-amino-7-oxononanoate transaminase: 106769165.
N-Acetyl-alpha-D-galactosamine 1-phosphate <=> UDP-N-acetyl-D-galactosamine. UTP + N-Acetyl-alpha-D-galactosamine 1-phosphate <=> Diphosphate + UDP-N-acetyl-D-galactosamine (R10183, EC 2.7.7.83). Catalysed by UDP-N-acetylglucosamine/UDP-N-acetylgalactosamine diphosphorylase: 106768474.
Testosterone <=> Dihydrotestosterone. Dihydrotestosterone + NADP+ <=> Testosterone + NADPH + H+ (R02497, EC 1.3.1.22). Catalysed by 3-oxo-5-alpha-steroid 4-dehydrogenase 3 / polyprenol reductase: 106780535.
1D-myo-Inositol 1,3,4,5-tetrakisphosphate <=> 1D-myo-Inositol 1,3,4-trisphosphate. 1D-myo-Inositol 1,3,4,5-tetrakisphosphate + H2O <=> 1D-myo-Inositol 1,3,4-trisphosphate + Orthophosphate (R03430, EC 3.1.3.56). Catalysed by type I inositol polyphosphate 5-phosphatase IP5P1/2: 106768887, 106777947.
1D-myo-Inositol 1,3,4-trisphosphate <=> D-myo-Inositol 3,4-bisphosphate. 1D-myo-Inositol 1,3,4-trisphosphate + H2O <=> D-myo-Inositol 3,4-bisphosphate + Orthophosphate (R03427, EC 3.1.3.57). Catalysed by 3'(2'), 5'-bisphosphate nucleotidase / inositol polyphosphate 1-phosphatase: 106766815.
1D-myo-Inositol 3-phosphate <=> myo-Inositol. 1D-myo-Inositol 3-phosphate + H2O <=> myo-Inositol + Orthophosphate (R01187, EC 3.1.3.25). Catalysed by myo-inositol-1(or 4)-monophosphatase: 106756510; inositol-phosphate phosphatase / L-galactose 1-phosphate phosphatase: 106766982, 106774484; inositol-phosphate phosphatase / L-galactose 1-phosphate phosphatase / histidinol-phosphatase: 106762079.
L-Arginine <=> Agmatine. L-Arginine <=> Agmatine + CO2 (R00566, EC 4.1.1.19). Catalysed by arginine decarboxylase: 106762130.
N4-Acetylaminobutanal <=> 4-Acetamidobutanoate. N4-Acetylaminobutanal + NAD+ + H2O <=> 4-Acetamidobutanoate + NADH + H+ (R05050, EC 1.2.1.3). Catalysed by aldehyde dehydrogenase (NAD+): 106758153, 106765066, 106765921, 106769274, 106769426, 106769529, 106771087, 106777172, 106779020, 106779917; aldehyde dehydrogenase family 7 member A1: 106762243.
5-Hydroxy-L-tryptophan <=> Serotonin. 5-Hydroxy-L-tryptophan <=> Serotonin + CO2 (R02701, EC 4.1.1.28). Catalysed by aromatic-L-amino-acid/L-tryptophan decarboxylase: 106756693, 106775283.
3,4-Dihydroxy-L-phenylalanine <=> Dopamine. 3,4-Dihydroxy-L-phenylalanine <=> Dopamine + CO2 (R02080, EC 4.1.1.28). Catalysed by aromatic-L-amino-acid/L-tryptophan decarboxylase: 106756693, 106775283.
Adenylyl sulfate <=> 3'-Phosphoadenylyl sulfate. ATP + Adenylyl sulfate <=> ADP + 3'-Phosphoadenylyl sulfate (R00509, EC 2.7.1.25). Catalysed by adenylylsulfate kinase: 106753968, 106769169, 106777070; 3'-phosphoadenosine 5'-phosphosulfate synthase: 106772622, 106778734.
2,5-Dioxopentanoate <=> 2-Oxoglutarate. 2,5-Dioxopentanoate + NADP+ + H2O <=> 2-Oxoglutarate + NADPH + H+ (R00264, EC 1.2.1.3). Catalysed by aldehyde dehydrogenase (NAD+): 106758153, 106765066, 106765921, 106769274, 106769426, 106769529, 106771087, 106777172, 106779020, 106779917.
GMP <=> Guanosine. GMP + H2O <=> Guanosine + Orthophosphate (R01227, EC 3.1.3.5). Catalysed by 5'/3'-nucleotidase: 106760927, 106761357, 106773028, 106776931.
Canthaxanthin <=> Phoenicoxanthin. Canthaxanthin + 2 Reduced ferredoxin + H+ + Oxygen <=> Phoenicoxanthin + 2 Oxidized ferredoxin + H2O (R07568, EC 1.14.15.24). Catalysed by beta-carotene 3-hydroxylase: 106763718, 106770994.
Phoenicoxanthin <=> Astaxanthin. Phoenicoxanthin + 2 Reduced ferredoxin + H+ + Oxygen <=> Astaxanthin + 2 Oxidized ferredoxin + H2O (R07572, EC 1.14.15.24). Catalysed by beta-carotene 3-hydroxylase: 106763718, 106770994.
L-Arogenate <=> L-Tyrosine. L-Arogenate + NADP+ <=> L-Tyrosine + CO2 + NADPH + H+ (R00733, EC 1.3.1.78). Catalysed by arogenate dehydrogenase (NADP+), plant: 106756143, 106765463.
alpha-D-Glucose 6-phosphate <=> D-Glucose 1-phosphate. D-Glucose 1-phosphate <=> alpha-D-Glucose 6-phosphate (R00959, EC 5.4.2.2). Catalysed by phosphoglucomutase: 106766802, 106771896.
Phosphatidyl-N-methylethanolamine <=> Phosphatidyl-N-dimethylethanolamine. S-Adenosyl-L-methionine + Phosphatidyl-N-methylethanolamine <=> S-Adenosyl-L-homocysteine + Phosphatidyl-N-dimethylethanolamine (R03424, EC 2.1.1.71). Catalysed by phosphatidyl-N-methylethanolamine N-methyltransferase: 106774076.
Phosphatidyl-N-dimethylethanolamine <=> Phosphatidylcholine. S-Adenosyl-L-methionine + Phosphatidyl-N-dimethylethanolamine <=> S-Adenosyl-L-homocysteine + Phosphatidylcholine (R01320, EC 2.1.1.71). Catalysed by phosphatidyl-N-methylethanolamine N-methyltransferase: 106774076.
L-Glutamate 5-semialdehyde <=> L-Glutamate. L-Glutamate 5-semialdehyde + NADP+ + H2O <=> L-Glutamate + NADPH + H+ (R13148, EC 1.2.1.88). Catalysed by 1-pyrroline-5-carboxylate dehydrogenase: 106769346.
N-Acetyl-D-glucosamine <=> N-Acetyl-D-glucosamine 6-phosphate. ATP + N-Acetyl-D-glucosamine <=> ADP + N-Acetyl-D-glucosamine 6-phosphate (R01201, EC 2.7.1.59). Catalysed by N-acetylglucosamine kinase: 106763120.
D-Mannose <=> D-Mannose 6-phosphate. ATP + D-Mannose <=> ADP + D-Mannose 6-phosphate (R01326, EC 2.7.1.1). Catalysed by hexokinase: 106755003, 106766278, 106768708, 106773066, 106775279, 106776918.
Lactosylceramide <=> Globotriaosylceramide. UDP-D-galactose + Lactosylceramide <=> UDP + Globotriaosylceramide (R05960, EC 2.4.1.228). Catalysed by lactosylceramide 4-alpha-galactosyltransferase: 106770172, 106775580.
UDP-glucuronate <=> UDP-D-galacturonate (R01385, EC 5.1.3.6). Catalysed by UDP-glucuronate 4-epimerase: 106765479, 106769087, 106772538, 106778310.
Hexadecanoic acid <=> Palmitoyl-CoA. ATP + Hexadecanoic acid + CoA <=> AMP + Palmitoyl-CoA + Diphosphate (R01280, EC 6.2.1.3). Catalysed by long-chain-fatty-acid---CoA ligase: 106754589, 106756561, 106761337, 106764867, 106768318, 106772483, 106776334, 106777688, 106778300, 106779941, 106779982, 106780411.
Ubiquinone + NADH + H+ => Ubiquinol + NAD+. Ubiquinone + NADH + H+ + 4 H+ <=> Ubiquinol + NAD+ + 4 H+ (R11945, EC 7.1.1.2). Catalysed by NADH-ubiquinone oxidoreductase chain 2: 106779391; NADH-ubiquinone oxidoreductase chain 5: 106754277; NADH dehydrogenase (ubiquinone) Fe-S protein 1: 106757688; NADH dehydrogenase (ubiquinone) Fe-S protein 7: 106762764, 106763747; NADH dehydrogenase (ubiquinone) Fe-S protein 8: 106775047; NADH dehydrogenase (ubiquinone) flavoprotein 1: 106772405; NADH dehydrogenase (ubiquinone) flavoprotein 2: 106762461.
Ubiquinone + Succinate <=> Ubiquinol + Fumarate (R13223, EC 1.3.5.1). Catalysed by succinate dehydrogenase (ubiquinone) flavoprotein subunit: 106765582, 106777639; succinate dehydrogenase (ubiquinone) iron-sulfur subunit: 106762873.
D-Ribose 5-phosphate <=> 5-Phospho-alpha-D-ribose 1-diphosphate. ATP + D-Ribose 5-phosphate <=> AMP + 5-Phospho-alpha-D-ribose 1-diphosphate (R01049, EC 2.7.6.1). Catalysed by ribose-phosphate pyrophosphokinase: 106765533, 106774083.
(Glc)3 (GlcNAc)2 (Man)9 (PP-Dol)1 + Protein asparagine <=> Dolichyl diphosphate + (Glc)3 (GlcNAc)2 (Man)9 (Asn)1. Protein asparagine + G00008 <=> Dolichyl diphosphate + G00009 (R05976, EC 2.4.99.18). Catalysed by dolichyl-diphosphooligosaccharide---protein glycosyltransferase subunit 4: 106761612, 106775857; dolichyl-diphosphooligosaccharide---protein glycosyltransferase: 106772365, 106772853; dolichyl-diphosphooligosaccharide---protein glycosyltransferase subunit 1 (ribophorin I): 106762522, 106772668; dolichyl-diphosphooligosaccharide---protein glycosyltransferase subunit 2 (ribophorin II): 106757764, 106769835; dolichyl-diphosphooligosaccharide---protein glycosyltransferase subunit DAD1/OST2: 106776982; dolichyl-diphosphooligosaccharide---protein glycosyltransferase subunit DDOST/WBP1: 106756618.
ADP + Orthophosphate <=> ATP + H2O. ATP + H2O <=> ADP + Orthophosphate (R00086, EC 3.6.1.15, 3.6.1.5). Catalysed by apyrase: 106774709, 106777759; nucleoside-triphosphatase: 106777265; apyrase: 106753764, 106753765, 106753922, 106773463.
Plastoquinol + Oxidized plastocyanin => Plastoquinone + Reduced plastocyanin. Plastoquinol + 2 Oxidized plastocyanin + 2 H+ <=> Plastoquinone + 2 Reduced plastocyanin + 4 H+ (R03817, EC 7.1.1.6). Catalysed by cytochrome b6-f complex iron-sulfur subunit: 106754175.
Plastoquinone + H2O => Plastoquinol + Oxygen. 2 H2O + 2 Plastoquinone + 4 hn <=> Oxygen + 2 Plastoquinol (R09503, EC 1.10.3.9). Catalysed by photosystem II P680 reaction center D1 protein: 106761818.
D-Ribose 5-phosphate + D-Glyceraldehyde 3-phosphate + L-Glutamine <=> Pyridoxal phosphate. D-Ribose 5-phosphate + D-Glyceraldehyde 3-phosphate + L-Glutamine <=> Pyridoxal phosphate + L-Glutamate + 3 H2O + Orthophosphate (R10089, EC 4.3.3.6). Catalysed by pyridoxal 5'-phosphate synthase pdxS subunit: 106774430; pyridoxal 5'-phosphate synthase pdxT subunit: 106773002.
L-Lysine <=> N6-(L-1,3-Dicarboxypropyl)-L-lysine. N6-(L-1,3-Dicarboxypropyl)-L-lysine + NADP+ + H2O <=> L-Lysine + 2-Oxoglutarate + NADPH + H+ (R00716, EC 1.5.1.8). Catalysed by alpha-aminoadipic semialdehyde synthase: 106769194.
N6-(L-1,3-Dicarboxypropyl)-L-lysine <=> L-2-Aminoadipate 6-semialdehyde. N6-(L-1,3-Dicarboxypropyl)-L-lysine + NAD+ + H2O <=> L-Glutamate + L-2-Aminoadipate 6-semialdehyde + NADH + H+ (R02313, EC 1.5.1.9). Catalysed by alpha-aminoadipic semialdehyde synthase: 106769194.
L-2-Aminoadipate 6-semialdehyde <=> L-2-Aminoadipate. L-2-Aminoadipate 6-semialdehyde + NAD+ + H2O <=> L-2-Aminoadipate + NADH + H+ (R03102, EC 1.2.1.31). Catalysed by aldehyde dehydrogenase family 7 member A1: 106762243.
L-2-Aminoadipate 6-semialdehyde <=> L-2-Aminoadipate. L-2-Aminoadipate 6-semialdehyde + NADP+ + H2O <=> L-2-Aminoadipate + NADPH + H+ (R03103, EC 1.2.1.31). Catalysed by aldehyde dehydrogenase family 7 member A1: 106762243.
2-Oxoadipate <=> Glutaryl-CoA. 2-Oxoadipate + CoA + NAD+ <=> Glutaryl-CoA + CO2 + NADH + H+ (R01933, EC 1.2.1.-). Catalysed by dihydrolipoyl dehydrogenase: 106760144, 106765435, 106768284; 2-oxoglutarate dehydrogenase E2 component (dihydrolipoamide succinyltransferase): 106765110.
Malonyl-[acyl-carrier protein] + Hexadecanoyl-[acp] <=> 3-Oxostearoyl-[acp]. Hexadecanoyl-[acp] + Malonyl-[acyl-carrier protein] <=> 3-Oxostearoyl-[acp] + Acyl-carrier protein + CO2 (R07762, EC 2.3.1.179). Catalysed by 3-oxoacyl-[acyl-carrier-protein] synthase II: 106766866, 106768583, 106768835, 106770822.
3-Oxostearoyl-[acp] <=> (3R)-3-Hydroxyoctadecanoyl-[acyl-carrier protein]. 3-Oxostearoyl-[acp] + NADPH + H+ <=> (3R)-3-Hydroxyoctadecanoyl-[acyl-carrier protein] + NADP+ (R07763, EC 1.1.1.100). Catalysed by 3-oxoacyl-[acyl-carrier protein] reductase: 106753791, 106766716, 106776194.
(3R)-3-Hydroxyoctadecanoyl-[acyl-carrier protein] <=> (2E)-Octadecenoyl-[acp]. (3R)-3-Hydroxyoctadecanoyl-[acyl-carrier protein] <=> (2E)-Octadecenoyl-[acp] + H2O (R07764, EC 2.3.1.-, 4.2.1.-). Catalysed by 3-hydroxyacyl-[acyl-carrier-protein] dehydratase: 106775788.
(2E)-Octadecenoyl-[acp] <=> Octadecanoyl-[acyl-carrier protein]. (2E)-Octadecenoyl-[acp] + NADH + H+ <=> Octadecanoyl-[acyl-carrier protein] + NAD+ (R07765, EC 1.3.1.9). Catalysed by enoyl-[acyl-carrier protein] reductase I: 106755827, 106758594, 106762957.
Octadecanoyl-[acyl-carrier protein] <=> Octadecanoic acid. Octadecanoyl-[acyl-carrier protein] + H2O <=> Acyl-carrier protein + Octadecanoic acid (R08163, EC 3.1.2.14). Catalysed by fatty acyl-ACP thioesterase A: 106758863, 106776724.
Octanoyl-[acp] <=> Octanoic acid. Octanoyl-[acp] + H2O <=> Acyl-carrier protein + Octanoic acid (R08157, EC 3.1.2.21). Catalysed by fatty acyl-ACP thioesterase B: 106756605, 106760302, 106761669, 106768841.

Name of this pathway: Metabolic pathways - Vigna radiata (mung bean)
KEGG pathway vra01100
